One subsystem of MAGs_co_12129 (ParkinsonLab/ChickenGIT_modeling), a genome-scale metabolic model of an organism or community that the file does not name: 3 reactions and 2 genes.

- ATP + GTP → 2 H+ + AMP + Guanosine 5'-triphosphate,3'-diphosphate in the cytosol. ATP:GTP 3'-diphosphotransferase (EC 2.7.6.5), encoded by MAGs_co_12129_fna17_7220_5211.
- ATP + GDP → 2 H+ + AMP + Guanosine 3',5'-bis(diphosphate) in the cytosol. GDP diphosphokinase (EC 2.7.6.5), encoded by MAGs_co_12129_fna17_7220_5211.
- H2O + Guanosine 3',5'-bis(diphosphate) → PPi + GDP in the cytosol. guanosine-3',5'-bis(diphosphate) 3'-diphosphohydrolase (EC 3.1.7.2), encoded by MAGs_co_12129_fna17_7307_5220.

Genes: MAGs_co_12129_fna17_7307_5220, MAGs_co_12129_fna17_7220_5211

Subsystem: ppGpp biosynthesis